AGORA2 Escherichia coli KTE78: Methionine and cysteine metabolism
Organism: Escherichia coli KTE78
30 reactions and 42 genes.

1. homoserine O-succinyltransferase, EC 2.3.1.46
   L-homoserine + Succinyl-CoA => CoA + O-Succinyl-L-homoserine  (cytosol)
   Genes: 1182685.3.3.peg

2. O-succinylhomoserine lyase reversible, EC 4.2.99.9
   L-cysteine + O-Succinyl-L-homoserine <=> L-cystathionine + H+ + Succinate  (cytosol)
   Genes: WP_000197201.1 or A1US_RS00365

3. cystathionine b-lyase, EC 4.4.1.8
   L-cystathionine + H2O => L-homocysteine + Ammonium + Pyruvate  (cytosol)
   Genes: 1182685.3.3587_18.peg

4. Adenosylhomocysteinase, EC 3.3.1.1
   S-Adenosyl-L-homocysteine + H2O <=> Adenosine + L-homocysteine  (cytosol)
   Genes: WP_001589861.1

5. Cystathionine Beta-Synthase, EC 4.2.1.22
   L-homocysteine + L-serine => L-cystathionine + H2O  (cytosol)
   Genes: 1182685.3.2926_5.peg or 1182685.3.2932_7.peg

6. Methionine Synthase, EC 2.1.1.13
   5-Methyltetrahydrofolate + L-homocysteine => H+ + L-methionine + 5,6,7,8-Tetrahydrofolate  (cytosol)
   Genes: 1182685.3.9.peg

7. Methionine Adenosyltransferase, EC 2.5.1.6
   ATP + H2O + L-methionine => S-Adenosyl-L-methionine + phosphate + Diphosphate  (cytosol)
   Genes: A1US_RS24890 or A1US_RS05775

8. Methyltransferase, EC 2.1.1.-
   5 Methyltetrahydropteroyltri L glutamate + S-Adenosyl-L-homocysteine + H+ <=> S-Adenosyl-L-methionine + Tetrahydropteroyltri L glutamate  (cytosol)
   Genes: WP_001551985.1 or A1US_RS00945

9. S-adenosyl-L-methionine:(S)-coclaurine-N-methyltransferase
   S-Adenosyl-L-methionine + (S)-Coclaurine <=> S-Adenosyl-L-homocysteine + H+ + (S)-N-Methylcoclaurine  (cytosol)
   Genes: WP_001286547.1 or A1US_RS12555

10. S-adenosylhomocysteine nucleosidase reversible, EC 3.2.2.9
   S-Adenosyl-L-homocysteine + H2O <=> Adenine + S-Ribosyl-L-homocysteine  (cytosol)
   Genes: A1US_RS19255 and A1US_RS19255

11. S-ribosylhomocysteine cleavage enzyme, EC 4.4.1.21
   S-Ribosyl-L-homocysteine => 4,5-dihydroxy-2,3-pentanedione + L-homocysteine  (cytosol)
   Genes: WP_001130211.1 or A1US_RS07075

12. 5 methyltetrahydropteroyltriglutamate homocysteine S methyltransferase, EC 2.1.1.14
   5 Methyltetrahydropteroyltri L glutamate + L-homocysteine => L-methionine + Tetrahydropteroyltri L glutamate  (cytosol)
   Genes: 1182685.3.4445_18.peg

13. methionine g lyase, EC 4.4.1.11
   H2O + L-methionine => 2-Oxobutanoate + Methanethiol + Ammonium  (cytosol)
   Genes: A1US_RS10715

14. O-succinylhomoserine lyase (elimination), reversible, EC 4.2.99.9
   H2O + O-Succinyl-L-homoserine <=> 2-Oxobutanoate + H+ + Ammonium + Succinate  (cytosol)
   Genes: A1US_RS00365 or WP_000197201.1

15. L-methionine methanethiol-lyase
   L-methionine <=> 2-Aminobut-2-enoate + Methanethiol  (cytosol)
   Genes: A1US_RS10715

16. L-methionine-S-oxide reductase, reversible, EC 1.8.4.13, 1.8.4.14
   L-Methionine Sulfoxide + Reduced thioredoxin <=> H2O + L-methionine + Oxidized thioredoxin  (cytosol)
   Genes: A1US_RS21065

17. cysteine synthase (Thiosulfate), EC 2.5.1.47
   O-Acetyl-L-serine + Reduced thioredoxin + thiosulfate(2-) <=> Acetate + L-cysteine + H+ + Sulfite + Oxidized thioredoxin  (cytosol)
   Genes: A1US_RS08230

18. Cysteine Desulfhydrase, EC 4.4.1.1
   L-cysteine + H2O => Hydrogen sulfide + Ammonium + Pyruvate  (cytosol)
   Genes: A1US_RS05120 or WP_001335856.1

19. cysteine synthase, EC 2.5.1.47
   O-Acetyl-L-serine + Hydrogen sulfide => Acetate + L-cysteine + H+  (cytosol)
   Genes: 1182685.3.2926_5.peg or 1182685.3.2932_7.peg

20. Cysteine Transaminase, EC 2.6.1.1, 2.6.1.3
   2-Oxoglutarate + L-cysteine <=> L-glutamate + 3-mercaptopyruvate  (cytosol)
   Genes: WP_000612044.1

21. 2-keto-4-methylthiobutyrate transamination, EC 2.6.1.5, 2.6.1.57
   2-keto-4-methylthiobutyrate + L-glutamate => 2-Oxoglutarate + L-methionine  (cytosol)
   Genes: A1US_RS17050

22. 3-Mercaptopyruvate:Cyanide Sulfurtransferase, EC 2.8.1.2
   3-mercaptopyruvate + Sulfite => Pyruvate + thiosulfate(2-)  (cytosol)
   Genes: WP_000951213.1 or A1US_RS16265

23. 3-sulfolactate bisulfite-lyase
   3-Sulfolactate <=> H+ + Pyruvate + Sulfite  (cytosol)
   Genes: A1US_RS12040 or WP_001237796.1

24. 3-Mercaptolactate:NAD+ Oxidoreductase, EC 1.1.1.27
   3-Mercaptolactate + NAD+ <=> H+ + 3-mercaptopyruvate + NADH  (cytosol)
   Genes: A1US_RS02200

25. 3-Mercaptopyruvate Sulfurtransferase, EC 2.8.1.2
   hydrogen cyanide + 3-mercaptopyruvate => H+ + Pyruvate + thiocyanate  (cytosol)
   Genes: WP_000951213.1 or A1US_RS16265

26. O-Acetyl-L-homoserine succinate-lyase (adding cysteine), EC 2.5.1.48
   O-Acetyl-L-homoserine + L-cysteine => Acetate + L-cystathionine + H+  (cytosol)
   Genes: 1182685.3.4566.peg

27. S-adenosyl-L-methionine:S-adenosyl-L-methionine 3-amino-3-carboxypropyltransferase
   3 S-Adenosyl-L-methionine <=> 3 5-Methylthioadenosine + 4 H+ + Nicotianamine  (cytosol)
   Genes: A1US_RS08230

28. RE3009C
   Phosphoadenosine phosphosulfate + Reduced thioredoxin => 2 H+ + adenosine 3,5-bismonophosphate(4-) + Sulfite + Oxidized thioredoxin  (cytosol)
   Genes: (unknown gene and A1US_RS06700) or (WP_000526518.1 or WP_000213028.1 or WP_000534633.1)

29. Serine acetyltransferase (EC 2.3.1.30)
   Acetyl-CoA + L-serine => O-Acetyl-L-serine + CoA  (cytosol)
   Genes: 1182685.3.4196_1.peg or 1182685.3.829_4.peg

30. L-Serine Ammonia-Lyase Ec:4.3.1.17
   L-serine => Ammonium + Pyruvate  (cytosol)
   Genes: WP_000624298.1 or WP_000622115.1 or ((A1US_RS06535 or A1US_RS11235 or A1US_RS04595) and (A1US_RS04595 or A1US_RS06535 or A1US_RS11235))